Terpenoid backbone biosynthesis in Borrelia duttonii (strain Ly)
Subsystem of Path2Models BMID000000141593, a genome-scale metabolic model of Borrelia duttonii (strain Ly). It holds 11 reactions and 16 genes.
The model assigns no subsystems; reactions are grouped by the KEGG pathway of their KEGG reaction, so a group may be only a fragment of its pathway. Arrows are two-way because the pipeline did not curate directions.

reaction | equation | compartment | EC | gene rule | PMID
acetyl-CoA:acetoacetyl-CoA C-acetyltransferase (thioester-hydrolysing, carboxymethyl-forming) | H(+) + CoA + (3S)-3-hydroxy-3-methylglutaryl-CoA(5-) <=> acetoacetyl-CoA(4-) + H2O + acetyl-CoA(4-) | intracellular | 2.3.3.10, 4.1.3.5 | BDU_686 | -
Acetyl-CoA:acetyl-CoA C-acetyltransferase | CoA + acetoacetyl-CoA(4-) <=> 2 acetyl-CoA(4-) | intracellular | 2.3.1.16, 2.3.1.9 | BDU_112 | -
(R)-Mevalonate:NAD+ oxidoreductase (CoA-acetylating) | 2 H(+) + 2 NADH(2-) + (3S)-3-hydroxy-3-methylglutaryl-CoA(5-) <=> CoA + (R)-mevalonate + 2 NAD(+) | intracellular | 1.1.1.88 | BDU_688 | -
ATP:(R)-mevalonate 5-phosphotransferase | H(+) + (R)-5-phosphonatomevalonate(3-) + ADP <=> ATP + (R)-mevalonate | intracellular | 2.7.1.36 | BDU_691 or MetaCyc_GJ78_691_MONOMER | -
(R)-Mevalonate:NADP+ oxidoreductase (CoA acylating) | 2 H(+) + (3S)-3-hydroxy-3-methylglutaryl-CoA(5-) + 2 NADPH <=> CoA + (R)-mevalonate + 2 NADP(+) | intracellular | 1.1.1.34 | BDU_688 or MetaCyc_GJ78_688_MONOMER | -
Isopentenyl-diphosphate delta3-delta2-isomerase | Dimethylallyl diphosphate <=> Isopentenyl diphosphate | intracellular | 5.3.3.2 | BDU_687 or MetaCyc_GJ78_687_MONOMER | -
ATP:(R)-5-diphosphomevalonate carboxy-lyase (adding ATP; isopentenyl-diphosphate-forming) | H(+) + CO(2) + ADP + Isopentenyl diphosphate + phosphate <=> ATP + (R)-Mevalonate-5-diphosphate | intracellular | 4.1.1.33 | BDU_689 or MetaCyc_GJ78_689_MONOMER | -
ATP:(R)-5-phosphomevalonate phosphotransferase | (R)-Mevalonate-5-diphosphate + ADP <=> H(+) + ATP + (R)-5-phosphonatomevalonate(3-) | intracellular | 2.7.4.2 | BDU_690 or MetaCyc_GJ78_690_MONOMER | -
(2E,6E)-farnesyl-diphosphate:isopentenyl-diphosphate cistransferase (adding 8 isopentenyl units) | Farnesyl diphosphate + 8 Isopentenyl diphosphate <=> 8 diphosphate(3-) + Undecaprenyl diphosphate | intracellular | 2.5.1.31 | BDU_123 or MetaCyc_GJ78_123_MONOMER | -
(2E,6E)-farnesyl-diphosphate:isopentenyl-diphosphate farnesyltranstransferase (adding 5 isopentenyl units) | Farnesyl diphosphate + 5 Isopentenyl diphosphate <=> 5 diphosphate(3-) + all-trans-Octaprenyl diphosphate | intracellular | 2.5.1.90 | BDU_317 or MetaCyc_GJ78_317_MONOMER | -
1-Deoxy-D-xylulose-5-phosphate pyruvate-lyase (carboxylating) | H(+) + pyruvate + D-glyceraldehyde 3-phosphate <=> CO(2) + 1-deoxy-D-xylulose 5-phosphate(2-) | intracellular | 2.2.1.7 | - | -